Lysine biosynthesis - Citrobacter sp. Y3
KEGG pathway ciy00300
Organism: Citrobacter sp. Y3 (Prokaryotes > Bacteria > Enterobacteria > Citrobacter)
Projected from a reference pathway through KEGG orthologs, so not all of it need apply to this organism.
Only part of this genome's gene assignments is listed here.
Class: Metabolism > Amino acid metabolism

Lysine biosynthesis, succinyl-DAP pathway, aspartate => lysine (module M00016, complete in this genome):
1. L-Aspartate => 4-Phospho-L-aspartate. ATP + L-Aspartate <=> ADP + 4-Phospho-L-aspartate (R00480, EC 2.7.2.4). Catalysed by aspartate kinase: lysC (HAP28_23270); bifunctional aspartokinase / homoserine dehydrogenase 1: thrA (HAP28_04970).
2. 4-Phospho-L-aspartate => L-Aspartate 4-semialdehyde. L-Aspartate 4-semialdehyde + Orthophosphate + NADP+ <=> 4-Phospho-L-aspartate + NADPH + H+ (R02291, EC 1.2.1.11). Catalysed by aspartate-semialdehyde dehydrogenase: asd (HAP28_01765).
3. L-Aspartate 4-semialdehyde => (2S,4S)-4-Hydroxy-2,3,4,5-tetrahydrodipicolinate. L-Aspartate 4-semialdehyde + Pyruvate <=> (2S,4S)-4-Hydroxy-2,3,4,5-tetrahydrodipicolinate + H2O (R10147, EC 4.3.3.7). Catalysed by 4-hydroxy-tetrahydrodipicolinate synthase: dapA (HAP28_18555).
4. (2S,4S)-4-Hydroxy-2,3,4,5-tetrahydrodipicolinate => 2,3,4,5-Tetrahydrodipicolinate. 2,3,4,5-Tetrahydrodipicolinate + NAD+ + H2O <=> (2S,4S)-4-Hydroxy-2,3,4,5-tetrahydrodipicolinate + NADH + H+ (R04198, EC 1.17.1.8). Catalysed by 4-hydroxy-tetrahydrodipicolinate reductase: dapB (HAP28_05135). Alternatively: 2,3,4,5-Tetrahydrodipicolinate + NADP+ + H2O <=> (2S,4S)-4-Hydroxy-2,3,4,5-tetrahydrodipicolinate + NADPH + H+ (R04199, EC 1.17.1.8). Catalysed by 4-hydroxy-tetrahydrodipicolinate reductase: dapB.
5. 2,3,4,5-Tetrahydrodipicolinate => N-Succinyl-2-L-amino-6-oxoheptanedioate. Succinyl-CoA + 2,3,4,5-Tetrahydrodipicolinate + H2O <=> CoA + N-Succinyl-2-L-amino-6-oxoheptanedioate (R04365, EC 2.3.1.117). Catalysed by 2,3,4,5-tetrahydropyridine-2,6-dicarboxylate N-succinyltransferase: dapD (HAP28_05795).
6. N-Succinyl-2-L-amino-6-oxoheptanedioate <=> N-Succinyl-LL-2,6-diaminoheptanedioate. Reaction R04475.
7. N-Succinyl-LL-2,6-diaminoheptanedioate => LL-2,6-Diaminoheptanedioate. N-Succinyl-LL-2,6-diaminoheptanedioate + H2O <=> Succinate + LL-2,6-Diaminoheptanedioate (R02734, EC 3.5.1.18). Catalysed by succinyl-diaminopimelate desuccinylase: dapE (HAP28_18520).
8. LL-2,6-Diaminoheptanedioate <=> meso-2,6-Diaminoheptanedioate (R02735, EC 5.1.1.7). Catalysed by diaminopimelate epimerase: dapF (HAP28_24795).
9. meso-2,6-Diaminoheptanedioate => L-Lysine. meso-2,6-Diaminoheptanedioate <=> L-Lysine + CO2 (R00451, EC 4.1.1.20). Catalysed by diaminopimelate decarboxylase: lysA (HAP28_20565).

Further reactions:
  meso-2,6-Diaminoheptanedioate => UDP-N-acetylmuramoyl-L-alanyl-gamma-D-glutamyl-meso-2,6-diaminopimelate. ATP + UDP-N-acetylmuramoyl-L-alanyl-D-glutamate + meso-2,6-Diaminoheptanedioate <=> ADP + Orthophosphate + UDP-N-acetylmuramoyl-L-alanyl-gamma-D-glutamyl-meso-2,6-diaminopimelate (R02788, EC 6.3.2.13). Catalysed by UDP-N-acetylmuramoyl-L-alanyl-D-glutamate--2,6-diaminopimelate ligase: murE (HAP28_05405).
  UDP-N-acetylmuramoyl-L-alanyl-gamma-D-glutamyl-meso-2,6-diaminopimelate => UDP-N-acetylmuramoyl-L-alanyl-D-glutamyl-6-carboxy-L-lysyl-D-alanyl-D-alanine. ATP + UDP-N-acetylmuramoyl-L-alanyl-gamma-D-glutamyl-meso-2,6-diaminopimelate + D-Alanyl-D-alanine <=> ADP + Orthophosphate + UDP-N-acetylmuramoyl-L-alanyl-D-glutamyl-6-carboxy-L-lysyl-D-alanyl-D-alanine (R04617, EC 6.3.2.10). Catalysed by UDP-N-acetylmuramoyl-tripeptide--D-alanyl-D-alanine ligase: murF (HAP28_05410).
  L-Homoserine <=> L-Aspartate 4-semialdehyde. L-Homoserine + NAD+ <=> L-Aspartate 4-semialdehyde + NADH + H+ (R01773, EC 1.1.1.3). Catalysed by bifunctional aspartokinase / homoserine dehydrogenase 1: thrA.
  L-Homoserine <=> L-Aspartate 4-semialdehyde. L-Homoserine + NADP+ <=> L-Aspartate 4-semialdehyde + NADPH + H+ (R01775, EC 1.1.1.3). Catalysed by bifunctional aspartokinase / homoserine dehydrogenase 1: thrA.

Modules complete in this genome:
  Lysine biosynthesis, succinyl-DAP pathway, aspartate => lysine (M00016)
